Monobactam biosynthesis - Rhodococcus sp. BH4
KEGG pathway rhbh00261
Organism: Rhodococcus sp. BH4 (Prokaryotes > Bacteria > Actinomycetota > Rhodococcus)
Derived from the reference map by orthology, which does not show that the pathway is active here.
Only part of this genome's gene assignments is listed here.
Class: Metabolism > Biosynthesis of other secondary metabolites

[Reactions]
Sulfate => Adenylyl sulfate. ATP + Sulfate <=> Diphosphate + Adenylyl sulfate (R00529, EC 2.7.7.4). Catalysed by bifunctional enzyme CysN/CysC: A0W34_00730, A0W34_08140, A0W34_18800; sulfate adenylyltransferase subunit 1: A0W34_17830; sulfate adenylyltransferase subunit 2: A0W34_00735, A0W34_08135, A0W34_17825, A0W34_18805.
